One subsystem of Path2Models BMID000000140247, a genome-scale metabolic model of Pseudomonas aeruginosa (strain UCBPP-PA14): 4 reactions and 5 genes.
The model assigns no subsystems; reactions are grouped by the KEGG pathway of their KEGG reaction, so a group may be only a fragment of its pathway. Arrows are two-way because the pipeline did not curate directions.

1. L-methionine:2-oxo-acid aminotransferase, EC 2.6.1.-, 2.6.1.88
   4-methylthio-2-oxobutanoate + an L-amino acid <=> a 2-oxocarboxylate + L-methionine zwitterion  (intracellular)
   Genes: MetaCyc_GI5K_1196_MONOMER
   KEGG R08618

2. L-Valine:2-oxoglutarate aminotransferase, EC 2.6.1.42, 2.6.1.6
   3-methyl-2-oxobutanoate + L-glutamate <=> L-valine zwitterion + 2-oxoglutarate  (intracellular)
   Genes: PA14_66260 or PA14_19870 or PA14_27500 or MetaCyc_GI5K_5403_MONOMER
   KEGG R01214

3. L-Isoleucine:2-oxoglutarate aminotransferase, EC 2.6.1.42, 2.6.1.67
   2-oxoglutarate + L-isoleucine zwitterion <=> (S)-3-methyl-2-oxovalerate + L-glutamate  (intracellular)
   Genes: PA14_66260 or PA14_19870 or MetaCyc_GI5K_5403_MONOMER
   KEGG R02199

4. L-Leucine:2-oxoglutarate aminotransferase, EC 2.6.1.42, 2.6.1.6, 2.6.1.67
   4-methyl-2-oxopentanoate + L-glutamate <=> L-leucine zwitterion + 2-oxoglutarate  (intracellular)
   Genes: PA14_66260 or PA14_19870 or MetaCyc_GI5K_5403_MONOMER
   KEGG R01090

Genes: PA14_66260, PA14_19870, PA14_27500, MetaCyc_GI5K_5403_MONOMER, MetaCyc_GI5K_1196_MONOMER

Subsystem: Glucosinolate biosynthesis